Cysteine and methionine metabolism in an organism or community that the file does not name
Subsystem of Bacteroides_36 (cgj-tang/MAMBO_MCMC_run), a genome-scale metabolic model of an organism or community that the file does not name. It holds 12 reactions and 10 genes.
The model file names no subsystems; reactions are grouped by the subsystem or pathway that their identifiers have in BiGG, VMH, KEGG or MetaCyc, so a group may be only a fragment of its pathway.

1. O-Acetyl-L-homoserine acetate-lyase (adding methanethiol) (rxn00952_c0), EC 2.5.1.49, 4.2.99.10
   H2S + O-Acetyl-L-homoserine → Acetate + H+ + Homocysteine  (cytosol_0)
   Genes: (kb|g.1754.peg.897) or (kb|g.1754.peg.1372)

2. 5-Methyltetrahydrofolate:L-homocysteine S-methyltransferase (rxn00693_c0), EC 2.1.1.13
   Homocysteine + 5-Methyltetrahydrofolate ⇌ L-Methionine + Tetrahydrofolate  (cytosol_0)
   Genes: (kb|g.1754.peg.538) or (kb|g.1754.peg.308)

3. ATP:L-methione S-adenosyltransferase (rxn00126_c0), EC 2.5.1.6
   H2O + ATP + L-Methionine → Phosphate + PPi + S-Adenosyl-L-methionine  (cytosol_0)
   Genes: kb|g.1754.peg.98

4. L-methionine:oxidized-thioredoxin S-oxidoreductase (rxn06077_c0), EC 1.8.4.13, 1.8.4.14
   H2O + L-Methionine + trdox ⇌ L-Methionine S-oxide + trdrd  (cytosol_0)
   Genes: kb|g.1754.peg.155

5. O-Acetyl-L-homoserine acetate-lyase (adding methanethiol) (rxn06078_c0)
   H2S2O3 + O-Acetyl-L-homoserine + trdrd → Acetate + Sulfite + Homocysteine + trdox  (cytosol_0)
   Genes: (kb|g.1754.peg.897) or (kb|g.1754.peg.1372)

6. O-Succinyl-L-homoserine succinate-lyase (adding cysteine) (rxn05957_c0), EC 2.5.1.-, 2.5.1.48
   H2S + O-Succinyl-L-homoserine ⇌ Succinate + H+ + Homocysteine  (cytosol_0)
   Genes: (kb|g.1754.peg.897) or (kb|g.1754.peg.1372)

7. S-Adenosyl-L-homocysteine homocysteinylribohydrolase (rxn00143_c0), EC 3.2.2.9
   H2O + S-Adenosyl-homocysteine ⇌ Adenine + S-Ribosylhomocysteine  (cytosol_0)
   Genes: (kb|g.1754.peg.3371) and (kb|g.1754.peg.3371)

8. Methylthioadenosine methylthioribohydrolase (rxn01021_c0), EC 3.2.2.16, 3.2.2.9
   H2O + 5-Methylthioadenosine ⇌ Adenine + 5-Methylthio-D-ribose  (cytosol_0)
   Genes: (kb|g.1754.peg.3371) and (kb|g.1754.peg.3371)

9. Succinyl-CoA:L-homoserine O-succinyltransferase (rxn01304_c0), EC 2.3.1.46
   Succinyl-CoA + L-Homoserine ⇌ CoA + O-Succinyl-L-homoserine  (cytosol_0)
   Genes: kb|g.1754.peg.146

10. serine O-acetyltransferase (rxn00423_c0), EC 2.3.1.30
   Acetyl-CoA + L-Serine → CoA + O-Acetyl-L-serine  (cytosol_0)
   Genes: kb|g.1754.peg.563

11. O3-Acetyl-L-serine acetate-lyase (adding hydrogen sulfide) (rxn00649_c0), EC 2.5.1.47, 2.5.1.65
   H2S + O-Acetyl-L-serine → Acetate + H+ + L-Cysteine  (cytosol_0)
   Genes: kb|g.1754.peg.196

12. S-Adenosyl-L-homocysteine hydrolase (rxn00141_c0), EC 3.3.1.1
   H2O + S-Adenosyl-homocysteine → Homocysteine + Adenosine  (cytosol_0)
   Genes: unknown gene